One subsystem of 28025.291 (emmamglass/ProbioticsAndWomensHealth), a genome-scale metabolic model of Bifidobacterium animalis: 7 reactions and 6 genes.
The model file names no subsystems; reactions are grouped by the subsystem or pathway that their identifiers have in BiGG, VMH, KEGG or MetaCyc, so a group may be only a fragment of its pathway.
Gene identifiers with a prefix, such as lpl:lp_3556, appear to be sequence matches in KEGG and can belong to other species.

1. ATP:D-ribulose 5-phosphotransferase, EC 2.7.1.16
   alpha-D-Ribulose + ATP ⇌ ADP + H+ + D-Ribulose5-phosphate  (cytosol)
   Genes: lpl:lp_3556

2. GALU, EC 2.7.7.9
   UTP + Glucose-1-phosphate ⇌ PPi + UDP-glucose  (cytosol)
   Genes: bla:BLA_1330

3. D-xylose aldose-ketose-isomerase, EC 5.3.1.5
   alpha-D-Xylose ⇌ D-Lyxulose  (cytosol)
   Genes: bla:BLA_0485

4. Xylulokinase, EC 2.7.1.17
   D-Lyxulose + ATP ⇌ ADP + H+ + D-Xylulose5-phosphate  (cytosol)
   Genes: bla:BLA_1052

5. L-ribulose-5-phosphate 4-epimerase, EC 5.1.3.4
   L-ribulose-5-phosphate ⇌ D-Xylulose5-phosphate  (cytosol)
   Genes: bla:BLA_0057

6. L-Arabinose aldose-ketose-isomerase, EC 5.3.1.4
   alpha-L-Arabinose ⇌ L-Ribulose  (cytosol)
   Genes: bla:BLA_0058

7. ATP:L-ribulose 5-phosphotransferase, EC 2.7.1.16
   L-Ribulose + ATP ⇌ L-ribulose-5-phosphate + ADP + H+  (cytosol)
   Genes: lpl:lp_3556

Genes: bla:BLA_1052, lpl:lp_3556, bla:BLA_1330, bla:BLA_0485, bla:BLA_0058, bla:BLA_0057

Subsystem: Pentose and glucuronate interconversions